Murein Recycling in an organism or community that the file does not name
Subsystem of SRR9275430.asm1 (Gibbons-Lab/2021_microbiome_course_data), a genome-scale metabolic model of an organism or community that the file does not name. It holds 13 reactions and 8 genes.
The model file names no subsystems; reactions are grouped by the subsystem or pathway that their identifiers have in BiGG, VMH, KEGG or MetaCyc, so a group may be only a fragment of its pathway.

1. N-acetylglucosamine kinase (ACGAMK), EC 2.7.1.59
   N-Acetyl-D-glucosamine + ATP -> N-Acetyl-D-glucosamine 6-phosphate + ADP + H+  (cytosol)
   Rhea 17417, 17418; KEGG R01201; MetaNetX MNXR95249

2. D-alanine-D-alanine dipeptidase (ALAALAD), EC 3.4.13.22
   D-Alanyl-D-alanine + H2O -> 2 D-Alanine  (cytosol)
   Genes: k141_63_112
   Rhea 20661, 20662; KEGG R07651; MetaNetX MNXR95675

3. L-alanyl-gamma-L-glutamate peptidase (LALGP), EC 3.4.13.18
   L-alanine-L-glutamate + H2O -> L-Alanine + L-Glutamate  (cytosol)
   Rhea 29335, 29336; MetaNetX MNXR101011

4. Murein D,D-endopeptidase (murein3px4p) (periplasm) (MDDEP2pp)
   H2O + Two disacharide linked murein units, tripeptide crosslinked tetrapeptide (A2pm->D-ala) (middle of chain) -> Two linked disacharide tetrapeptide and tripeptide murein units (uncrosslinked, middle of chain)  (periplasm)
   MetaNetX MNXR101435

5. Murein lytic transglycosylase (murein4p3p) (periplasm) (MLTGY2pp)
   Two linked disacharide tetrapeptide and tripeptide murein units (uncrosslinked, middle of chain) -> N-Acetyl-D-glucosamine(anhydrous)N-Acetylmuramyl-tripeptide + N-Acetyl-D-glucosamine(anhydrous)N-Acetylmuramyl-tetrapeptide  (periplasm)
   MetaNetX MNXR143246

6. N-Acetyl-D-glucosamine(anhydrous)N-Acetylmuramyl-tripeptide amidase (periplasm) (AGM3PApp)
   N-Acetyl-D-glucosamine(anhydrous)N-Acetylmuramyl-tripeptide + H2O -> L-alanine-D-glutamate-meso-2,6-diaminoheptanedioate + N-Acetyl-D-glucosamine(anhydrous)N-Acetylmuramic acid  (periplasm)
   MetaNetX MNXR95543

7. Tripeptide (LalaDgluMdap) transport via ABC system (periplasm) (3PEPTabcpp)
   L-alanine-D-glutamate-meso-2,6-diaminoheptanedioate [periplasm] + ATP [cytosol] + H2O [cytosol] -> L-alanine-D-glutamate-meso-2,6-diaminoheptanedioate [cytosol] + ADP [cytosol] + H+ [cytosol] + Phosphate [cytosol]
   Genes: k141_51_67 or (k141_51_67 and k141_62_167) or (k141_15_73 and k141_26_18 and k141_51_67) or (k141_26_18 and k141_51_67 and k141_62_167) or (k141_26_18 and k141_62_164 and k141_62_167) or (k141_51_67 and k141_62_167 and k141_62_168)
   MetaNetX MNXR94970

8. UDP-N-acetylmuramate:L-alanyl-gamma-D-glutamyl-meso-diaminopimelate ligase (UM3PL)
   L-alanine-D-glutamate-meso-2,6-diaminoheptanedioate + ATP + UDP-N-acetylmuramate -> ADP + H+ + Phosphate + UDP-N-acetylmuramoyl-L-alanyl-D-gamma-glutamyl-meso-2,6-diaminopimelate  (cytosol)
   Genes: k141_51_34
   MetaNetX MNXR143440

9. N-Acetyl-D-glucosamine(anhydrous)N-Acetylmuramyl-tetrapeptide amidase (periplasm) (AGM4PApp)
   N-Acetyl-D-glucosamine(anhydrous)N-Acetylmuramyl-tetrapeptide + H2O -> L-alanine-D-glutamate-meso-2,6-diaminoheptanedioate-D-alanine + N-Acetyl-D-glucosamine(anhydrous)N-Acetylmuramic acid  (periplasm)
   MetaNetX MNXR95546

10. Tetrapeptide (LalaDgluMdapDala) transport via ABC system (periplasm) (4PEPTabcpp)
   L-alanine-D-glutamate-meso-2,6-diaminoheptanedioate-D-alanine [periplasm] + ATP [cytosol] + H2O [cytosol] -> L-alanine-D-glutamate-meso-2,6-diaminoheptanedioate-D-alanine [cytosol] + ADP [cytosol] + H+ [cytosol] + Phosphate [cytosol]
   Genes: k141_51_67 or (k141_51_67 and k141_62_167) or (k141_15_73 and k141_51_67 and k141_62_168) or (k141_51_67 and k141_62_167 and k141_62_168) or (k141_62_164 and k141_62_167 and k141_62_168)
   MetaNetX MNXR95050

11. UDP-N-acetylmuramate:L-alanyl-gamma-D-glutamyl-meso-diaminopimelate-D-alanine ligase (UM4PL)
   L-alanine-D-glutamate-meso-2,6-diaminoheptanedioate-D-alanine + ATP + UDP-N-acetylmuramate -> ADP + H+ + Phosphate + UDP-N-acetylmuramoyl-L-alanyl-D-gamma-glutamyl-meso-2,6-diaminopimelate-D-alanine  (cytosol)
   Genes: k141_51_34
   MetaNetX MNXR143441

12. UDP-N-acetylmuramoyl-L-alanyl-D-gamma-glutamyl-meso-2,6-diaminopimelate-D-alanine L,D-carboxypeptidase (UM4PCP)
   H2O + UDP-N-acetylmuramoyl-L-alanyl-D-gamma-glutamyl-meso-2,6-diaminopimelate-D-alanine -> D-Alanine + UDP-N-acetylmuramoyl-L-alanyl-D-gamma-glutamyl-meso-2,6-diaminopimelate  (cytosol)
   MetaNetX MNXR105116

13. Murein L,D-endopeptidase (murein5px3p) (periplasm) (MLDEP2pp)
   H2O + Two disacharide linked murein units, pentapeptide corsslinked tripeptide (A2pm->A2pm) (middle of chain) -> Two linked disacharide pentapeptide and tripeptide murein units (uncrosslinked, middle of chain)  (periplasm)
   MetaNetX MNXR143243